AGORA2 Salmonella enterica subsp enterica serovar Agona str 46 E 09: genome-scale metabolic model of Salmonella enterica subsp enterica serovar Agona str 46 E 09 (version 2.01)
AGORA2 reconstructs the metabolism of human-associated microbes: drafts from KBase/ModelSEED refined with the DEMETER pipeline (Heinken et al. 2023, PMID 36658342).

The model has 2349 reactions, 2129 metabolites and 1434 genes. Metabolites by compartment: cytosol 1713, extracellular space 208, periplasm 208.

Subsystems (reactions, genes):
- Transport, periplasmatic: 433, 0
- Exchange/demand reaction: 226, 111
- Glycerophospholipid metabolism: 206, 70
- Fatty acid synthesis: 131, 11
- Nucleotide interconversion: 84, 68
- Arginine and proline metabolism: 44, 68
- Xenobiotics metabolism: 44, 40
- Cell wall biosynthesis: 38, 40
- Glycolysis/gluconeogenesis: 37, 62
- Vitamin B12 metabolism: 36, 30
- Valine, leucine, and isoleucine metabolism: 35, 39
- Reactions with no subsystem: 34, 23
- Pyruvate metabolism: 33, 64
- Pentose phosphate pathway: 30, 54
- Lipopolysaccharide biosynthesis: 30, 33
- Methionine and cysteine metabolism: 29, 38
- Fructose and mannose metabolism: 29, 59
- Pentose and glucuronate interconversions: 28, 52
- Folate metabolism: 27, 28
- Ubiquinone and other terpenoid-quinone biosynthesis: 24, 18
- Starch and sucrose metabolism: 24, 26
- Citric acid cycle: 23, 39
- Pyrimidine synthesis: 23, 21
- Lysine metabolism: 22, 24
- Flavonoid, isoflavonoid, and polyphenol metabolism: 22, 21
- Fatty acid oxidation: 21, 19
- Glycine, serine, alanine, and threonine metabolism: 21, 36
- Tyrosine metabolism: 20, 30
- Aminosugar metabolism: 20, 29
- NAD metabolism: 20, 30
- Biotin metabolism: 19, 13
- Histidine metabolism: 19, 27
- Terpenoid backbone biosynthesis: 19, 18
- Phenylalanine metabolism: 19, 30
- Miscellaneous: 18, 29
- Peptide metabolism: 18, 9
- Inositol phosphate metabolism: 17, 21
- Purine catabolism: 17, 23
- Propanoate metabolism: 16, 35
- Pyrimidine catabolism: 16, 21
- Tryptophan metabolism: 16, 26
- Vitamin B6 metabolism: 15, 22
- Vitamin B2 metabolism: 15, 19
- Thiamine metabolism: 15, 23
- CoA synthesis: 13, 12
- Glyoxylate and dicarboxylate metabolism: 13, 37
- Glutathione metabolism: 13, 24
- Purine synthesis: 13, 13
- Glutamate metabolism: 12, 18
- Sulfur metabolism: 12, 20
- Alanine and aspartate metabolism: 12, 19
- Drug metabolism: 11, 2
- Sphingolipid metabolism: 10, 6
- Galactose metabolism: 10, 21
- Ascorbate and aldarate metabolism: 9, 16
- Butanoate metabolism: 9, 10
- Aminobenzoate degradation: 9, 11
- Heme synthesis: 9, 11
- Beta-alanine metabolism: 8, 18
- Urea cycle: 8, 20
- N-glycan degradation: 8, 8
- Others: 7, 10
- Plant polysaccharide degradation: 6, 4
- Nucleotide sugar metabolism: 6, 14
- Unassigned: 6, 14
- Methane metabolism: 5, 6
- Cholesterol metabolism: 5, 6
- O-glycan degradation: 5, 3
- Nucleotide salvage pathway: 4, 6
- Phenylpropanoid biosynthesis: 4, 2
- Steroid metabolism: 4, 6
- Squalene and cholesterol synthesis: 4, 7
- Geraniol degradation: 4, 9
- Nitrogen metabolism: 4, 4
- Vitamin A metabolism: 4, 8
- Zeatin biosynthesis: 3, 3
- Fluorobenzoate degradation: 3, 1
- Tetrahydrobiopterin metabolism: 3, 2
- Primary amine metabolism: 3, 3
- Bile acid metabolism: 3, 2
- Fatty acid biosynthesis: 3, 2
- Taurine and hypotaurine metabolism: 3, 7
- Selenoamino acid metabolism: 3, 4
- ROS detoxification: 3, 9
- Toluene degradation: 2, 3
- Atrazine degradation: 2, 2
- Benzoate degradation: 2, 3
- Oxidative phosphorylation: 2, 4
- Biosynthesis of siderophore group nonribosomal peptides: 2, 3
- Nicotine degradation: 2, 3
- tRNA Charging: 2, 3
- Xylene degradation: 2, 2
- Histone phosphorylation: 2, 5
- Limonene and pinene degradation: 2, 3
- Naphthalene degradation: 2, 2
- CoA catabolism: 2, 3
- Isoquinoline alkaloid biosynthesis: 2, 2
- Carbon fixation pathways in prokaryotes: 1, 4
- alpha-Linolenic acid metabolism: 1, 1
- Glycine, serine and threonine metabolism: 1, 1
- Phosphonate and phosphinate metabolism: 1, 1
- Transport, extracellular: 1, 0
- C5-branched dibasic acid metabolism: 1, 2
- Inorganic ion metabolism: 1, 1
- Arachidonic acid metabolism: 1, 2
- D-Arginine and D-ornithine metabolism: 1, 2
- Oxalate metabolism: 1, 2
- Cyanoamino acid metabolism: 1, 3
- Aminophosphonate metabolism: 1, 2
- Lipoate metabolism: 1, 2
- Phosphatidylinositol phosphate metabolism: 1, 1
- Carbon fixation in photosynthetic organisms: 1, 1
- Bile acid synthesis: 1, 5